A KEGG organism pathway
Organism: Lactobacillus johnsonii NCC 533 (Prokaryotes > Bacteria > Bacilli > Lactobacillus)
The steps and any description are KEGG's general ones. This genome's genes are matched to them by orthology.

Reaction sequence 1:
Step 1: D-Fructose 6-phosphate => D-Glucosamine 6-phosphate. L-Glutamine + D-Fructose 6-phosphate <=> L-Glutamate + D-Glucosamine 6-phosphate (R00768, EC 2.6.1.16). Catalysed by glutamine---fructose-6-phosphate transaminase (isomerizing): LJ_1581.
Step 2: D-Glucosamine 6-phosphate <=> alpha-D-Glucosamine 1-phosphate. alpha-D-Glucosamine 1-phosphate <=> D-Glucosamine 6-phosphate (R02060, EC 5.4.2.10). Catalysed by phosphoglucosamine mutase: LJ_0894.
Step 3: alpha-D-Glucosamine 1-phosphate => N-Acetyl-alpha-D-glucosamine 1-phosphate. Acetyl-CoA + alpha-D-Glucosamine 1-phosphate <=> CoA + N-Acetyl-alpha-D-glucosamine 1-phosphate (R05332, EC 2.3.1.157). Catalysed by bifunctional UDP-N-acetylglucosamine pyrophosphorylase / glucosamine-1-phosphate N-acetyltransferase: LJ_0208.
Step 4: N-Acetyl-alpha-D-glucosamine 1-phosphate => UDP-N-acetyl-alpha-D-glucosamine. UTP + N-Acetyl-alpha-D-glucosamine 1-phosphate <=> Diphosphate + UDP-N-acetyl-alpha-D-glucosamine (R00416, EC 2.7.7.23). Catalysed by bifunctional UDP-N-acetylglucosamine pyrophosphorylase / glucosamine-1-phosphate N-acetyltransferase: LJ_0208.
Step 5: UDP-N-acetyl-alpha-D-glucosamine => UDP-N-acetyl-3-(1-carboxyvinyl)-D-glucosamine. Phosphoenolpyruvate + UDP-N-acetyl-alpha-D-glucosamine <=> UDP-N-acetyl-3-(1-carboxyvinyl)-D-glucosamine + Orthophosphate (R00660, EC 2.5.1.7). Catalysed by UDP-N-acetylglucosamine 1-carboxyvinyltransferase: LJ_0225.
Step 6: UDP-N-acetyl-3-(1-carboxyvinyl)-D-glucosamine => UDP-N-acetylmuramate. UDP-N-acetylmuramate + NAD+ <=> UDP-N-acetyl-3-(1-carboxyvinyl)-D-glucosamine + NADH + H+ (R03191, EC 1.3.1.98). Catalysed by UDP-N-acetylmuramate dehydrogenase: LJ_0887. Alternatively: UDP-N-acetylmuramate + NADP+ <=> UDP-N-acetyl-3-(1-carboxyvinyl)-D-glucosamine + NADPH + H+ (R03192, EC 1.3.1.98). Catalysed by UDP-N-acetylmuramate dehydrogenase: LJ_0887.

Reaction sequence 2:
Step 1: alpha-D-Galactose => alpha-D-Galactose 1-phosphate. ATP + alpha-D-Galactose <=> ADP + alpha-D-Galactose 1-phosphate (R01092, EC 2.7.1.6). Catalysed by galactokinase: LJ_0859.
Step 2: alpha-D-Galactose 1-phosphate <=> UDP-alpha-D-galactose. UDP-glucose + alpha-D-Galactose 1-phosphate <=> D-Glucose 1-phosphate + UDP-alpha-D-galactose (R00955, EC 2.7.7.12). Catalysed by UDPglucose--hexose-1-phosphate uridylyltransferase: LJ_0860.

Reaction sequence 3:
Step 1: UDP-glucose <=> UDP-alpha-D-galactose (R00291, EC 5.1.3.2). Catalysed by UDP-glucose 4-epimerase: LJ_0853, LJ_1759.
Step 2: UDP-alpha-D-galactose <=> UDP-alpha-D-galactofuranose (R00505, EC 5.4.99.9). Catalysed by UDP-galactopyranose mutase: LJ_1032.

Reaction sequence 4 (genes listed for only part of it):
Step 1: alpha-D-Glucose => alpha-D-Glucose 6-phosphate. Reaction R01786 or R02189. No gene is listed for this step.
Step 2: alpha-D-Glucose 6-phosphate <=> D-Glucose 1-phosphate. D-Glucose 1-phosphate <=> alpha-D-Glucose 6-phosphate (R00959, EC 5.4.2.2). Catalysed by phosphoglucomutase: LJ_0862.
Step 3: D-Glucose 1-phosphate <=> UDP-glucose. UTP + D-Glucose 1-phosphate <=> Diphosphate + UDP-glucose (R00289, EC 2.7.7.9). Catalysed by UTP--glucose-1-phosphate uridylyltransferase: LJ_1593.

Further reactions:
  D-Fructose 6-phosphate <=> D-Mannose 6-phosphate. D-Mannose 6-phosphate <=> D-Fructose 6-phosphate (R00772, EC 5.3.1.8). Catalysed by mannose-6-phosphate isomerase: LJ_0916.
  D-Glucosamine 6-phosphate => D-Fructose 6-phosphate. D-Glucosamine 6-phosphate + H2O <=> D-Fructose 6-phosphate + Ammonia (R00765, EC 3.5.99.6). Catalysed by glucosamine-6-phosphate deaminase: LJ_1823.
  UDP-N-acetyl-alpha-D-glucosamine <=> UDP-N-acetyl-D-mannosamine (R00420, EC 5.1.3.14). Catalysed by UDP-N-acetylglucosamine 2-epimerase (non-hydrolysing): LJ_1598.
  N-Acetyl-D-mannosamine 6-phosphate <=> N-Acetyl-D-glucosamine 6-phosphate. N-Acetyl-D-glucosamine 6-phosphate <=> N-Acetyl-D-mannosamine 6-phosphate (R02087, EC 5.1.3.9). Catalysed by N-acylglucosamine-6-phosphate 2-epimerase: LJ_0611.
  N-Acetyl-D-glucosamine 6-phosphate => D-Glucosamine 6-phosphate. N-Acetyl-D-glucosamine 6-phosphate + H2O <=> D-Glucosamine 6-phosphate + Acetate (R02059, EC 3.5.1.25). Catalysed by N-acetylglucosamine-6-phosphate deacetylase: LJ_0118.
  N-Acetyl-D-glucosamine => N-Acetyl-D-glucosamine 6-phosphate. Protein N(pi)-phospho-L-histidine + N-Acetyl-D-glucosamine <=> Protein histidine + N-Acetyl-D-glucosamine 6-phosphate (R05199, EC 2.7.1.193). Catalysed by sugar PTS system EIIA component: LJ_0639.
  N-Acetylmuramic acid 6-phosphate <=> N-Acetyl-D-glucosamine 6-phosphate. (R)-Lactate + N-Acetyl-D-glucosamine 6-phosphate <=> N-Acetylmuramic acid 6-phosphate + H2O (R08555, EC 4.2.1.126). Catalysed by N-acetylmuramic acid 6-phosphate etherase: LJ_1819.
  N-Acetylmuramate => N-Acetylmuramic acid 6-phosphate. N-Acetylmuramate + Protein N(pi)-phospho-L-histidine <=> N-Acetylmuramic acid 6-phosphate + Protein histidine (R08559, EC 2.7.1.192). Catalysed by sugar PTS system EIIA component: LJ_0639.
  alpha-D-Glucose 6-phosphate <=> beta-D-Fructose 6-phosphate (R02740, EC 5.3.1.9). Catalysed by glucose-6-phosphate isomerase: LJ_0924.
  alpha-D-Glucose 6-phosphate <=> D-Fructose 6-phosphate (R13199, EC 5.3.1.9). Catalysed by glucose-6-phosphate isomerase: LJ_0924.
  D-Glucose 1-phosphate => dTDP-glucose. dTTP + D-Glucose 1-phosphate <=> Diphosphate + dTDP-glucose (R02328, EC 2.7.7.24). Catalysed by glucose-1-phosphate thymidylyltransferase: LJ_1050.
  UDP-L-arabinose <=> UDP-L-arabinofuranose (R09009, EC 5.4.99.9). Catalysed by UDP-galactopyranose mutase: LJ_1032.
  D-Mannose => D-Mannose 6-phosphate. Protein N(pi)-phospho-L-histidine + D-Mannose <=> Protein histidine + D-Mannose 6-phosphate (R02630, EC 2.7.1.191). Catalysed by mannose PTS system EIIA component: LJ_0122; mannose PTS system EIIAB component: LJ_0503, LJ_0627; mannose PTS system EIIC component: LJ_0120, LJ_0504, LJ_0628, LJ_0740; mannose PTS system EIID component: LJ_0121, LJ_0505, LJ_0629, LJ_0741.
  D-Fructose => D-Fructose 6-phosphate. ATP + D-Fructose <=> ADP + D-Fructose 6-phosphate (R00760, EC 2.7.1.4). Catalysed by fructokinase: LJ_0013.
  D-Glucose => alpha-D-Glucose 6-phosphate. Protein N(pi)-phospho-L-histidine + D-Glucose <=> Protein histidine + alpha-D-Glucose 6-phosphate (R02738, EC 2.7.1.199). Catalysed by sugar PTS system EIIA component: LJ_0639; glucose PTS system EIICB or EIICBA component: LJ_0610.
  N-Acetyl-D-galactosamine => N-Acetyl-D-galactosamine 6-phosphate. N-Acetyl-D-galactosamine + Protein N(pi)-phospho-L-histidine <=> N-Acetyl-D-galactosamine 6-phosphate + Protein histidine (R08366, EC 2.7.1.-). Catalysed by N-acetylgalactosamine PTS system EIIA component: LJ_1656.
  D-Galactosamine => D-Galactosamine 6-phosphate. D-Galactosamine + Protein N(pi)-phospho-L-histidine <=> D-Galactosamine 6-phosphate + Protein histidine (R08367, EC 2.7.1.-). Catalysed by N-acetylgalactosamine PTS system EIIA component: LJ_1656.

Name of this pathway: Amino sugar and nucleotide sugar metabolism - Lactobacillus johnsonii NCC 533
KEGG pathway ljo00520
Class: Metabolism > Glycan biosynthesis and metabolism

Modules complete in this genome:
  UDP-Gal biosynthesis, Gal => UDP-Gal (M00554)
  UDP-GlcNAc biosynthesis, prokaryotes, Fru-6P => UDP-GlcNAc (M00909)
  UDP-MurNAc biosynthesis, Fru-6P => UDP-MurNAc (M00995)
  UDP-Galf biosynthesis, UDP-Glc => UDP-Galf (M01004)
